Vitamin B6 metabolism in Enterobacter cloacae subsp. dissolvens SDM
Subsystem of Path2Models BMID000000142534, a genome-scale metabolic model of Enterobacter cloacae subsp. dissolvens SDM. It holds 17 reactions and 10 genes.
The model assigns no subsystems; reactions are grouped by the KEGG pathway of their KEGG reaction, so a group may be only a fragment of its pathway. Arrows are two-way because the pipeline did not curate directions.

1. Pyridoxamine-5'-phosphate:oxygen oxidoreductase (deaminating) (MNXR4532_i), EC 1.4.3.5
   H2O + pyridoxamine 5'-phosphate(1-) + dioxygen <=> NH4(+) + pyridoxal 5'-phosphate + hydrogen peroxide  (intracellular)
   Genes: A3UG_09665
   KEGG R00277

2. Pyridoxamine:oxygen oxidoreductase (deaminating) (MNXR14875_i), EC 1.4.3.5
   H2O + dioxygen + pyridoxaminium(1+) <=> NH4(+) + hydrogen peroxide + pyridoxal  (intracellular)
   Genes: A3UG_09665
   KEGG R01710

3. ATP:pyridoxal 5'-phosphotransferase (MNXR4538_i), EC 2.7.1.35
   H(+) + pyridoxal 5'-phosphate + ADP <=> ATP + pyridoxal  (intracellular)
   Genes: A3UG_09675 or A3UG_16485
   KEGG R00174

4. Pyridoxine:oxygen oxidoreductase (deaminating) (MNXR4540_i), EC 1.1.3.12, 1.4.3.5
   dioxygen + pyridoxine <=> hydrogen peroxide + pyridoxal  (intracellular)
   Genes: A3UG_09665
   KEGG R01711

5. Pyridoxine:NADP+ 4-oxidoreductase (MNXR6914_i), EC 1.1.1.65
   H(+) + pyridoxal + NADPH <=> pyridoxine + NADP(+)  (intracellular)
   Genes: A3UG_09665
   KEGG R01708

6. ATP:pyridoxine 5'-phosphotransferase (MNXR4539_i), EC 2.7.1.-, 2.7.1.35
   H(+) + pyridoxine 5'-phosphate(2-) + ADP <=> ATP + pyridoxine  (intracellular)
   Genes: A3UG_09675 or A3UG_16485
   KEGG R01909

7. pyridoxine-5'-phosphate phosphohydrolase (MNXR4141_i), EC 3.1.3.74
   H2O + pyridoxine 5'-phosphate(2-) <=> pyridoxine + phosphate  (intracellular)
   Genes: A3UG_09675 or A3UG_16485
   KEGG R01911

8. pyridoxal-5'-phosphate phosphohydrolase (MNXR4543_i), EC 3.1.3.74
   pyridoxal + phosphate <=> pyridoxal 5'-phosphate + H2O  (intracellular)
   Genes: A3UG_09675 or A3UG_16485
   KEGG R00173

9. Pyridoxine 5-phosphate:oxygen oxidoreductase (MNXR4138_i), EC 1.4.3.5
   dioxygen + pyridoxine 5'-phosphate(2-) <=> pyridoxal 5'-phosphate + hydrogen peroxide  (intracellular)
   Genes: A3UG_09665
   KEGG R00278

10. ATP:pyridoxal 5'-phosphotransferase (MNXR4534_i), EC 2.7.1.35
   H(+) + pyridoxamine 5'-phosphate(1-) + ADP <=> ATP + pyridoxaminium(1+)  (intracellular)
   Genes: A3UG_09675 or A3UG_16485
   KEGG R02493

11. pyridoxamine-5'-phosphate phosphohydrolase (MNXR3064_i), EC 3.1.3.74
   H2O + pyridoxamine 5'-phosphate(1-) <=> pyridoxaminium(1+) + phosphate  (intracellular)
   Genes: A3UG_09675 or A3UG_16485
   KEGG R02494

12. pyridoxine 5'-phosphate synthase (MNXR8716_i), EC 2.6.99.2
   H(+) + 2 H2O + pyridoxine 5'-phosphate(2-) + phosphate <=> 3-ammonio-2-oxopropyl phosphate(1-) + 1-deoxy-D-xylulose 5-phosphate(2-)  (intracellular)
   Genes: A3UG_17075
   KEGG R05838

13. O-Phospho-4-hydroxy-L-threonine phospho-lyase (adding water) (MNXR239_i), EC 4.2.3.1
   H2O + 4-(phosphonooxy)-L-threonine <=> 4-hydroxy-L-threonine + phosphate  (intracellular)
   Genes: A3UG_03345
   KEGG R05086

14. NAD-dependent threonine 4-phosphate dehydrogenase (MNXR56517_i), EC 1.1.1.262
   2 H(+) + NADH(2-) + (2S)-2-amino-3-oxo-4-(phosphonatooxy)butanoate <=> 4-(phosphonooxy)-L-threonine + NAD(+)  (intracellular)
   Genes: A3UG_03490 or A3UG_11185
   KEGG R05681

15. 4-phospho-D-erythronate:NAD+ 2-oxidoreductase (MNXR4160_i), EC 1.1.1.290
   H(+) + NADH(2-) + (R)-3-hydroxy-2-oxo-4-(phosphonatoooxy)butanoate <=> 4-O-phosphonato-D-erythronate(3-) + NAD(+)  (intracellular)
   Genes: A3UG_16230
   KEGG R04210

16. D-erythrose 4-phosphate:NAD+ oxidoreductase (MNXR1822_i), EC 1.2.1.72
   H2O + D-erythrose 4-phosphate(2-) + NAD(+) <=> 2 H(+) + NADH(2-) + 4-O-phosphonato-D-erythronate(3-)  (intracellular)
   Genes: A3UG_18745
   KEGG R01825

17. O-Phospho-4-hydroxy-L-threonine:2-oxoglutarate aminotransferase (MNXR32039_i), EC 2.6.1.52
   2-oxoglutarate + 4-(phosphonooxy)-L-threonine <=> (R)-3-hydroxy-2-oxo-4-(phosphonatoooxy)butanoate + L-glutamate  (intracellular)
   Genes: A3UG_07545
   KEGG R05085